One subsystem of . (ModelSEED/MicrobiomeNotebooks), a genome-scale metabolic model of Bilophila wadsworthia ATCC 49260: 14 reactions and 12 genes.
The model file names no subsystems; reactions are grouped by the subsystem or pathway that their identifiers have in BiGG, VMH, KEGG or MetaCyc, so a group may be only a fragment of its pathway.

1. (R)-2,3-Dihydroxy-3-methylpentanoate:NADP+ oxidoreductase (isomerizing), EC 1.1.1.86
   NADP + 2,3-Dihydroxy-3-methylvalerate <-> NADPH + H+ + (R)-3-Hydroxy-3-methyl-2-oxopentanoate  (cytosol)
   Genes: MLHPCA_12885 or MLHPCA_12885 or MLHPCA_12885

2. (S)-2-Aceto-2-hydroxybutanoate:NADP+ oxidoreductase (isomerizing), EC 1.1.1.86, 5.4.99.3
   2-Aceto-2-hydroxybutanoate <-> (R)-3-Hydroxy-3-methyl-2-oxopentanoate  (cytosol)
   Genes: MLHPCA_12885 or MLHPCA_12885 or MLHPCA_12885

3. 3-Isopropylmalate hydro-lyase, EC 4.2.1.33
   3-Isopropylmalate <-> H2O + 2-Isopropylmaleate  (cytosol)
   Genes: (MLHPCA_03360 or MLHPCA_19275) and (MLHPCA_03355 or MLHPCA_19280)

4. 2-Isopropylmalate hydro-lyase, EC 4.2.1.33
   2-Isopropylmalate <-> H2O + 2-Isopropylmaleate  (cytosol)
   Genes: MLHPCA_03360 or MLHPCA_19275 or MLHPCA_03355 or MLHPCA_19280

5. 3-Isopropylmalate:NAD+ oxidoreductase, EC 1.1.1.85
   NAD + 3-Isopropylmalate <-> NADH + H+ + 2-isopropyl-3-oxosuccinate  (cytosol)
   Genes: MLHPCA_00970

6. 2-Oxo-4-methyl-3-carboxypentanoate decarboxylation
   H+ + 2-isopropyl-3-oxosuccinate -> CO2 + 4MOP  (cytosol)

7. (R)-2,3-Dihydroxy-3-methylpentanoate hydro-lyase, EC 4.2.1.9
   2,3-Dihydroxy-3-methylvalerate -> H2O + 3MOP  (cytosol)
   Genes: MLHPCA_14405

8. (2R,3S)-3-methylmalate:NAD+ oxidoreductase, EC 1.1.1.85
   NADH + CO2 + 2-Oxobutyrate <-> NAD + D-erythro-3-Methylmalate  (cytosol)
   Genes: MLHPCA_00970

9. (R)-2,3-Dihydroxy-3-methylbutanoate:NADP+ oxidoreductase (isomerizing), EC 1.1.1.86
   NADP + 2,3-Dihydroxy-isovalerate <-> NADPH + H+ + 2-Oxo-3-hydroxyisovalerate  (cytosol)
   Genes: MLHPCA_12885 or MLHPCA_12885 or MLHPCA_12885

10. rxn05109, EC 2.3.1.182
   H2O + Pyruvate + Acetyl-CoA -> CoA + H+ + D-Citramalate  (cytosol)
   Genes: MLHPCA_15610

11. pyruvate:2-oxobutanoate acetaldehydetransferase (decarboxylating), EC 2.2.1.6
   Pyruvate + H+ + 2-Oxobutyrate -> CO2 + 2-Aceto-2-hydroxybutanoate  (cytosol)
   Genes: (MLHPCA_04055 or MLHPCA_12895) and MLHPCA_12890

12. pyruvate:pyruvate acetaldehydetransferase (decarboxylating), EC 2.2.1.6, 4.1.3.18
   2 Pyruvate + H+ -> CO2 + (2S)-2-hydroxy-2-methyl-3-oxobutanoate  (cytosol)
   Genes: (MLHPCA_04055 or MLHPCA_12895) and MLHPCA_12890

13. (R)-2,3-Dihydroxy-3-methylbutanoate hydro-lyase, EC 4.2.1.9
   (2R)-2,3-dihydroxy-3-methylbutanoate -> H2O + 3-Methyl-2-oxobutanoate  (cytosol)
   Genes: MLHPCA_14405

14. acetyl-CoA:3-methyl-2-oxobutanoate C-acetyltransferase (thioester-hydrolysing, carboxymethyl-forming), EC 2.3.3.13, 4.1.3.12
   H2O + Acetyl-CoA + 3-Methyl-2-oxobutanoate -> CoA + H+ + 2-Isopropylmalate  (cytosol)
   Genes: MLHPCA_03350

Genes: MLHPCA_03350, MLHPCA_12885, MLHPCA_03360, MLHPCA_19275, MLHPCA_03355, MLHPCA_19280, MLHPCA_00970, MLHPCA_14405, MLHPCA_15610, MLHPCA_04055, MLHPCA_12895, MLHPCA_12890

Subsystem: Valine, leucine and isoleucine biosynthesis